One subsystem of combine_halo_meta100_iJO1366_gap_fill_with_core_biomass_without_missing_genes (Halo-GEM), a genome-scale metabolic model of an organism that the file does not name: 3 reactions and 3 genes.

1. 2-methoxy-6-(all-trans-octaprenyl)phenol 4-hydroxylase;2-octaprenyl-6-methoxyphenol hydroxylase
   2-methoxy-6-(all-trans-octaprenyl)phenol + NADPH + oxygen + H+ → NADP+ + 2-methoxy-6-all trans-octaprenyl-1,4-benzoquinol + H2O  (cytosol)
   Genes: g1955
   Rhea 29408

2. 2-octaprenyl-6-methoxy-1,4-benzoquinone methylase, EC 2.1.1.201
   2-methoxy-6-all trans-octaprenyl-1,4-benzoquinol + S-Adenosyl-L-methionine → S-adenosyl-L-homocysteine + 6-methoxy-3-methyl-2-all-trans-octaprenyl-1,4-benzoquinol + H+  (cytosol)
   Genes: g1193
   Rhea 27775

3. 2-octaprenyl-3-methyl-6-methoxy-1,4-benzoquinol hydroxylase;5-demethoxyubiquinol-8 5-hydroxylase, EC 1.14.99.60
   A(H2) + 6-methoxy-3-methyl-2-all-trans-octaprenyl-1,4-benzoquinol + oxygen → an oxidized electron carrier + 3-demethylubiquinol-8 + H2O  (cytosol)
   Genes: g2662
   Rhea 29404

Genes: g1193, g1955, g2662

Subsystem: ubiquinol-8 biosynthesis (prokaryotic);ubiquinol-8 biosynthesis (eukaryotic)